Lactobacillus sakei subsp. sakei LS25 (Tjmoutinho/Lactobacillus): Sphingolipid metabolism
Organism: Latilactobacillus sakei subsp. sakei LS25
3 reactions and 2 genes.
The model file names no subsystems; reactions are grouped by the subsystem or pathway that their identifiers have in BiGG, VMH, KEGG or MetaCyc, so a group may be only a fragment of its pathway.

1. beta-D-Galactosyl-1,4-beta-D-glucosylceramide galactohydrolase, EC 3.2.1.23
   H2O + LacCer <-> Galactose + Glucocerebroside  (cytosol)
   Genes: 1285582_._4_._peg_._176

2. beta-D-Galactosyl-1,4-beta-D-glucosylceramide galactohydrolase, EC 3.2.1.23
   H2O + LacCer <-> beta D-Galactose + Glucocerebroside  (cytosol)
   Genes: 1285582_._4_._peg_._176

3. Acylneuraminyl hydrolase, EC 3.2.1.18
   Neu5Ac + Cerebroside <-> H2O + GM4  (cytosol)
   Genes: 1285582_._4_._peg_._1233

Genes: 1285582_._4_._peg_._176, 1285582_._4_._peg_._1233